Amino Acid Metabolism in Limosilactobacillus reuteri
Subsystem of Lreu_LR4 (Lactobacillus_reuteri_MM41A_GEM), a genome-scale metabolic model of Limosilactobacillus reuteri. It holds 15 reactions and 13 genes.
The model file names no subsystems; reactions are grouped by the subsystem or pathway that their identifiers have in BiGG, VMH, KEGG or MetaCyc, so a group may be only a fragment of its pathway.

1. 2 hydroxy 3 methylbutanoate dehydrogenase (2H3MBDH)
   3-Methyl-2-oxobutanoate + H+ + NADH ⇌ 2 hydroxy 3 methyl butanoate + NAD+  (cytosol)
   Genes: DKZ21_07225

2. 2 hydroxy 3 methylpentanoate dehydrogenase (2H3MPDH)
   (S)-3-Methyl-2-oxopentanoate + H+ + NADH ⇌ 2 hydroxy 3 methyl pentanoate + NAD+  (cytosol)
   Genes: DKZ21_07225

3. L 2 hydroxyisocaproate dehydrogenase (2HXICDH)
   4-Methyl-2-oxopentanoate + H+ + NADH ⇌ L 2 hydroxyisocaproate + NAD+  (cytosol)
   Genes: (DKZ21_07225 or (DKZ21_06000 or lp_2349_missing or lp_0350_missing)) or (DKZ21_09575 or DKZ21_02040 or DKZ21_06000)

4. acetyldiaminopimelate transaminase (ADPTA)
   2-Oxoglutarate [cytosol] + H+ [cytosol] + N6 Acetyl LL 2 6 diaminoheptanedioate [cytosol] ⇌ N Acetyl L 2 amino 6 oxopimelate [default] + L-Glutamate [cytosol]
   Genes: DKZ21_09245

5. aspartate transaminase (ASPTA2)
   4-Hydroxy-L-glutamate + 2-Oxoglutarate ⇌ D-4-Hydroxy-2-oxoglutarate + L-Glutamate  (cytosol)
   Genes: DKZ21_05125

6. aspartate transaminase (ASPTA4)
   2-Oxoglutarate + L-Cysteine ⇌ L-Glutamate + Mercaptopyruvate  (cytosol)
   Genes: DKZ21_05125

7. ornithine transacetylase (ORNTAC), EC 2.3.1.35
   N2-Acetyl-L-ornithine + L-Glutamate ⇌ N-Acetyl-L-glutamate + L Ornithine  (cytosol)
   Genes: LAR_RS01030_missing or DKZ21_04270

8. 2 oxobutanoyl coa phosphotransacetylation (PTAILE)
   2-Methylbutanoyl-CoA + Phosphate → 2 methylbutanoyl p + CoA  (cytosol)
   Genes: DKZ21_09980

9. 2 methylbutanoyl p acyl kinase (ACKILE)
   2 methylbutanoyl p + ADP → 2 methyl butanoic acid + ATP  (cytosol)
   Genes: LLMG_RS11480_missing or DKZ21_10320

10. 2 methylbutanoic acid transport H symport (2MBAt6)
   2 methyl butanoic acid [cytosol] + H+ [cytosol] ⇌ 2 methyl butanoic acid [extracellular space] + H+ [extracellular space]

11. Isovaleryl coa phosphotransacetylation (PTALEU)
   Isovaleryl-CoA + Phosphate → CoA + Isovaleryl phosphate  (cytosol)
   Genes: DKZ21_09980

12. Isovaleryl p acyl kinase (ACKLEU)
   ADP + Isovaleryl phosphate → 3 methylbutanoic acid + ATP  (cytosol)
   Genes: LLMG_RS11480_missing or DKZ21_10320

13. Isobutyryl phosphotransacetylase (PTAVAL)
   Isobutyryl-CoA + Phosphate → CoA + Isobutyryl phosphate  (cytosol)
   Genes: DKZ21_09980

14. Isobutyryl p acyl kinase (ACKVAL)
   ADP + Isobutyryl phosphate → 2 methylpropanoic acid + ATP  (cytosol)
   Genes: LLMG_RS11480_missing or DKZ21_10320

15. 2 methylpropanoic acid transport H symport (2MPAt6)
   2 methylpropanoic acid [cytosol] + H+ [cytosol] ⇌ 2 methylpropanoic acid [extracellular space] + H+ [extracellular space]